AGORA2 Escherichia coli O104 H4 str 11 03439: Peptide metabolism
Organism: Escherichia coli O104 H4 str 11 03439
18 reactions and 10 genes.

1. Hydrolysis of L-alanyl-L-aspartate, EC 3.4.11.23
   L-alanyl-L-aspartate + H2O ⇌ L-alanine + L-aspartate  (cytosol)
   Genes: (BAE62_RS10805 or WP_001018194.1) or BAE62_RS09110 or BAE62_RS24425 or BAE62_RS19200 or BAE62_RS11290 or BAE62_RS18660 or (WP_000133582.1 or BAE62_RS25095) or (BAE62_RS18660 or BAE62_RS09575)
   MetaNetX MNXR63966

2. Hydrolysis of L-alanyl-L-glutamine, EC 3.4.11.23
   L-alanyl-L-glutamine + H2O ⇌ L-alanine + L-glutamine  (cytosol)
   Genes: (WP_001018194.1 or BAE62_RS10805) or BAE62_RS09110 or BAE62_RS24425 or BAE62_RS19200 or BAE62_RS11290 or BAE62_RS18660 or (WP_000133582.1 or BAE62_RS25095) or (BAE62_RS09575 or BAE62_RS18660)
   MetaNetX MNXR63967

3. Hydrolysis of L-alanyl-L-glutamate, EC 3.4.11.23
   L-alanyl-L-glutamate + H2O ⇌ L-alanine + L-glutamate  (cytosol)
   Genes: (WP_001018194.1 or BAE62_RS10805) or BAE62_RS09110 or BAE62_RS24425 or BAE62_RS19200 or BAE62_RS11290 or BAE62_RS18660 or (WP_000133582.1 or BAE62_RS25095) or (BAE62_RS18660 or BAE62_RS09575)
   MetaNetX MNXR46338

4. Hydrolysis of L-alanylglycine, EC 3.4.11.23
   L-alanylglycine + H2O ⇌ L-alanine + Glycine  (cytosol)
   Genes: (WP_001018194.1 or BAE62_RS10805) or BAE62_RS09110 or BAE62_RS24425 or BAE62_RS19200 or BAE62_RS11290 or BAE62_RS18660 or (BAE62_RS25095 or WP_000133582.1) or (BAE62_RS09575 or BAE62_RS18660)
   MetaNetX MNXR63968

5. Hydrolysis of L-alanyl-L-histidine, EC 3.4.11.23
   L-alanyl-L-histidine + H2O ⇌ L-alanine + L-histidine  (cytosol)
   Genes: (WP_001018194.1 or BAE62_RS10805) or BAE62_RS09110 or BAE62_RS24425 or BAE62_RS19200 or BAE62_RS11290 or BAE62_RS18660 or (BAE62_RS25095 or WP_000133582.1) or (BAE62_RS09575 or BAE62_RS18660)
   MetaNetX MNXR63969

6. Hydrolysis of L-alanyl-L-leucine, EC 3.4.11.23
   L-alanyl-L-leucine + H2O ⇌ L-alanine + L-leucine  (cytosol)
   Genes: (WP_001018194.1 or BAE62_RS10805) or BAE62_RS09110 or BAE62_RS24425 or BAE62_RS19200 or BAE62_RS11290 or BAE62_RS18660 or (WP_000133582.1 or BAE62_RS25095) or (BAE62_RS18660 or BAE62_RS09575)
   MetaNetX MNXR14387

7. Hydrolysis of L-alanyl-L-threonine, EC 3.4.11.23
   L-alanyl-L-threonine + H2O ⇌ L-alanine + L-threonine  (cytosol)
   Genes: (WP_001018194.1 or BAE62_RS10805) or BAE62_RS09110 or BAE62_RS24425 or BAE62_RS19200 or BAE62_RS11290 or BAE62_RS18660 or (WP_000133582.1 or BAE62_RS25095) or (BAE62_RS18660 or BAE62_RS09575)
   MetaNetX MNXR80879

8. Hydrolysis of L-methionyl-L-alanine, EC 3.4.11.23
   H2O + L-methionyl-L-alanine ⇌ L-alanine + L-methionine  (cytosol)
   Genes: (BAE62_RS10805 or WP_001018194.1) or BAE62_RS09110 or BAE62_RS24425 or BAE62_RS19200 or BAE62_RS11290 or BAE62_RS18660 or (BAE62_RS25095 or WP_000133582.1) or (BAE62_RS09575 or BAE62_RS18660)
   MetaNetX MNXR80876

9. Hydrolysis of Glycyl-L-methionine, EC 3.4.11.23
   Glycyl-L-methionine + H2O ⇌ Glycine + L-methionine  (cytosol)
   Genes: (BAE62_RS10805 or WP_001018194.1) or BAE62_RS09110 or BAE62_RS24425 or BAE62_RS19200 or BAE62_RS11290 or BAE62_RS18660 or (WP_000133582.1 or BAE62_RS25095) or (BAE62_RS18660 or BAE62_RS09575)
   MetaNetX MNXR63965

10. Hydrolysis of Glycyl-L-asparagine, EC 3.4.11.23
   Glycyl-L-asparagine + H2O ⇌ L-asparagine + Glycine  (cytosol)
   Genes: (WP_001018194.1 or BAE62_RS10805) or BAE62_RS09110 or BAE62_RS24425 or BAE62_RS19200 or BAE62_RS11290 or BAE62_RS18660 or (WP_000133582.1 or BAE62_RS25095) or (BAE62_RS09575 or BAE62_RS18660)
   MetaNetX MNXR63971

11. Hydrolysis of Glycyl-L-aspartate, EC 3.4.11.23
   Glycyl-L-aspartate + H2O ⇌ L-aspartate + Glycine  (cytosol)
   Genes: (BAE62_RS10805 or WP_001018194.1) or BAE62_RS09110 or BAE62_RS24425 or BAE62_RS19200 or BAE62_RS11290 or BAE62_RS18660 or (BAE62_RS25095 or WP_000133582.1) or (BAE62_RS09575 or BAE62_RS18660)
   MetaNetX MNXR63975

12. Hydrolysis of Glycyl-L-glutamine, EC 3.4.11.23
   Glycyl-L-glutamine + H2O ⇌ L-glutamine + Glycine  (cytosol)
   Genes: (WP_001018194.1 or BAE62_RS10805) or BAE62_RS09110 or BAE62_RS24425 or BAE62_RS19200 or BAE62_RS11290 or BAE62_RS18660 or (WP_000133582.1 or BAE62_RS25095) or (BAE62_RS09575 or BAE62_RS18660)
   MetaNetX MNXR63972

13. Hydrolysis of Glycyl-L-glutamate, EC 3.4.11.23
   Glycyl-L-glutamate + H2O ⇌ L-glutamate + Glycine  (cytosol)
   Genes: (BAE62_RS10805 or WP_001018194.1) or BAE62_RS09110 or BAE62_RS24425 or BAE62_RS19200 or BAE62_RS11290 or BAE62_RS18660 or (BAE62_RS25095 or WP_000133582.1) or (BAE62_RS09575 or BAE62_RS18660)
   MetaNetX MNXR63973

14. Hydrolysis of Glycylleucine, EC 3.4.11.2
   Glycylleucine + H2O ⇌ Glycine + L-leucine  (cytosol)
   Genes: (WP_001018194.1 or BAE62_RS10805) or BAE62_RS09110 or BAE62_RS24425 or BAE62_RS19200 or BAE62_RS11290 or BAE62_RS18660 or (WP_000133582.1 or BAE62_RS25095) or (BAE62_RS18660 or BAE62_RS09575)
   MetaNetX MNXR100349

15. Hydrolysis of Glycylphenylalanine, EC 3.4.11.2
   Glycylphenylalanine + H2O ⇌ Glycine + L-phenylalanine  (cytosol)
   Genes: (WP_001018194.1 or BAE62_RS10805) or BAE62_RS09110 or BAE62_RS24425 or BAE62_RS19200 or BAE62_RS11290 or BAE62_RS18660 or (BAE62_RS25095 or WP_000133582.1) or (BAE62_RS18660 or BAE62_RS09575)
   MetaNetX MNXR100357

16. Hydrolysis of Prolylglycine, EC 3.4.13.18
   Glycylproline + H2O ⇌ Glycine + L-proline  (cytosol)
   Genes: (BAE62_RS10805 or WP_001018194.1) or BAE62_RS09110 or BAE62_RS24425 or BAE62_RS19200 or BAE62_RS11290 or BAE62_RS18660 or (WP_000133582.1 or BAE62_RS25095) or (BAE62_RS09575 or BAE62_RS18660)
   MetaNetX MNXR100360

17. Hydrolysis of Glycyl-L-tyrosine, EC 3.4.11.23
   Glycyl-L-tyrosine + H2O ⇌ Glycine + L-tyrosine  (cytosol)
   Genes: (WP_001018194.1 or BAE62_RS10805) or BAE62_RS09110 or BAE62_RS24425 or BAE62_RS19200 or BAE62_RS11290 or BAE62_RS18660 or (WP_000133582.1 or BAE62_RS25095) or (BAE62_RS09575 or BAE62_RS18660)
   MetaNetX MNXR29607

18. Gly-Cys aminopeptidase
   Gly-Cys + H2O → L-cysteine + Glycine  (cytosol)
   Genes: (WP_001018194.1 or BAE62_RS10805) or BAE62_RS09110 or BAE62_RS24425 or BAE62_RS19200 or BAE62_RS11290 or BAE62_RS18660 or (WP_000133582.1 or BAE62_RS25095) or (BAE62_RS18660 or BAE62_RS09575)
   MetaNetX MNXR29604

Genes: BAE62_RS10805, WP_001018194.1, BAE62_RS09110, BAE62_RS24425, BAE62_RS19200, BAE62_RS11290, BAE62_RS18660, WP_000133582.1, BAE62_RS25095, BAE62_RS09575